One subsystem of 1263835.4 (emmamglass/PATHGENN), a genome-scale metabolic model of Mycoplasmoides pneumoniae MAC: 5 reactions and 3 genes.
The model file names no subsystems; reactions are grouped by the subsystem or pathway that their identifiers have in BiGG, VMH, KEGG or MetaCyc, so a group may be only a fragment of its pathway.
The model names genes by KEGG entries, such as uue:UUR10_0021. These are probably homologs, not this organism's own genes.

1. Diacylglycerol Acylhydrolase, EC 3.1.1.3, 3.1.1.79
   1,2-Diacyl-sn-glycerol + H2O <=> Carboxylic acid + Glyceride + H+  (cytosol)
   Genes: uue:UUR10_0021

2. Triacylglycerol acylhydrolase, EC 3.1.1.3
   Triglyceride + H2O <=> 1,2-Diacyl-sn-glycerol + Fatty acid + H+  (cytosol)
   Genes: uue:UUR10_0021

3. ATP:glycerol 3-phosphotransferase, EC 2.7.1.30
   Glycerol + ATP <=> Glycerol-3-phosphate + ADP + H+  (cytosol)
   Genes: mpm:MPNA0500

4. UDPglucose:1,2-diacylglycerol 3-D-glucosyltransferase, EC 2.4.1.157, 2.4.1.336
   UDP-glucose + 1,2-Diacyl-sn-glycerol <=> Glcbeta1->3acyl2Gro + UDP  (cytosol)
   Genes: mpn:MPN483

5. Diglucosyl diacylglycerol synthase, EC 2.4.1.-, 2.4.1.315
   Glcbeta1->3acyl2Gro + UDP-glucose <=> Diglucosyl-diacylglycerol + UDP  (cytosol)
   Genes: mpn:MPN483

Genes: uue:UUR10_0021, mpm:MPNA0500, mpn:MPN483

Subsystem: Glycerolipid metabolism